Pichia pastoris (DTUBiobuilder-2021/Pheast): Riboflavin metabolism
Organism: Komagataella pastoris
10 reactions and 9 genes.

1. 5-amino-6-(5-phosphoribitylamino)uracil:NADP+ 1'-oxidoreductase (r33)
   NADP+_C21H29N7O17P3 + 5-Amino-6-(5'-phosphoribitylamino)uracil_C9H17N4O9P -> H+_H + NADPH_C21H30N7O17P3 + 5-Amino-6-(5'-phosphoribosylamino)uracil_C9H15N4O9P  (cytosol)
   Genes: PAS_chr3_0156

2. D-ribulose 5-phosphate formate-lyase (L-3,4-dihydroxybutan-2-one (r884)
   D-Ribulose 5-phosphate_C5H11O8P -> Formate_CH2O2 + 3,4-Dihydroxy-2-butanone 4-phosphate_C4H9O6P  (cytosol)
   Genes: PAS_chr3_0167

3. 6,7-dimethyl-8-(1-D-ribityl)lumazine:6,7-dimethyl-8-(1-D-ribityl)lumazine 2,3-butanediyltransferase (r488)
   5-Amino-6-(1-D-ribitylamino)uracil_C9H16N4O6 + 3,4-Dihydroxy-2-butanone 4-phosphate_C4H9O6P -> 2 H2O_H2O + Orthophosphate_H3PO4 + 6,7-Dimethyl-8-(1-D-ribityl)lumazine_C13H18N4O6  (cytosol)
   Genes: PAS_chr4_0081 or PAS_chr3_1037

4. 6,7-Dimethyl-8-(1-D-ribityl)lumazine:6,7-dimethyl-8-(1-D-ribityl)lumazine 2,3-butanediyltransferase (r515)
   2 6,7-Dimethyl-8-(1-D-ribityl)lumazine_C13H18N4O6 -> 5-Amino-6-(1-D-ribitylamino)uracil_C9H16N4O6 + Riboflavin_C17H20N4O6  (cytosol)
   Genes: PAS_chr4_0081

5. ATP:riboflavin 5'-phosphotransferase (r569)
   ATP_C10H16N5O13P3 + Riboflavin_C17H20N4O6 -> ADP_C10H15N5O10P2 + FMN_C17H21N4O9P  (cytosol)
   Genes: PAS_chr4_0996

6. ATP:FMN adenylyltransferase (r634)
   ATP_C10H16N5O13P3 + FMN_C17H21N4O9P -> Diphosphate_P2H4O7 + FAD_C27H33N9O15P2  (cytosol)
   Genes: PAS_chr1-3_0240

7. FAD nucleotidohydrolase (r840)
   H2O_H2O + FAD_C27H33N9O15P2 -> AMP_C10H14N5O7P + FMN_C17H21N4O9P  (cytosol)

8. Hydrolases (r701)
   H2O_H2O + 5-Amino-6-(5'-phosphoribitylamino)uracil_C9H17N4O9P -> Orthophosphate_H3PO4 + 5-Amino-6-(1-D-ribitylamino)uracil_C9H16N4O6  (cytosol)
   Genes: PAS_chr4_0137

9. GTP 7,8-8,9-dihydrolase (diphosphate-forming) (r811)
   3 H2O_H2O + GTP_C10H16N5O14P3 -> Diphosphate_P2H4O7 + Formate_CH2O2 + 2,5-Diamino-6-(5'-phosphoribosylamino)-4-pyrimidineone_C9H16N5O8P  (cytosol)
   Genes: PAS_chr2-1_0736

10. 2,5-Diamino-6-hydroxy-4-(5-phosphoribosylamino)-pyrimidine (r812)
   H2O_H2O + 2,5-Diamino-6-(5'-phosphoribosylamino)-4-pyrimidineone_C9H16N5O8P -> NH3_NH3 + 5-Amino-6-(5'-phosphoribosylamino)uracil_C9H15N4O9P  (cytosol)
   Genes: PAS_chr1-3_0239

Genes: PAS_chr3_0156, PAS_chr4_0081, PAS_chr3_1037, PAS_chr4_0996, PAS_chr1-3_0240, PAS_chr4_0137, PAS_chr2-1_0736, PAS_chr1-3_0239, PAS_chr3_0167